Peroxisome in Yarrowia lipolytica
Subsystem of v4.1.2 (Halion1/dFBA-Y.lipo), a genome-scale metabolic model of Yarrowia lipolytica. It holds 83 reactions and 24 genes.

reaction | equation | compartment | EC | gene rule | PMID
acetyl-CoA C-acyltransferase (palmitoyl-CoA) | 3-oxooctadecanoyl-CoA + CoA => acetyl-CoA + palmitoyl-CoA | peroxisome | 2.3.1.16 | YALI0E18568g | -
carnitine O-acetyltransferase | (R)-carnitine + acetyl-CoA => CoA + O-acetylcarnitine | peroxisome | 2.3.1.7 | YALI0B10340g | -
acyl-CoA oxidase (hexadecanoyl-CoA) | oxygen + palmitoyl-CoA => hexadec-2-enoyl-CoA + hydrogen peroxide | peroxisome | 1.3.3.6 | YALI0D24750g | -
fatty-acid--CoA ligase (hexadecanoate) | ATP + CoA + palmitate <=> AMP + palmitoyl-CoA + diphosphate | peroxisome | 6.2.1.3 | YALI0E16016g | -
acetyl-CoA C-acyltransferase (tetracosanoyl-CoA) | 3-oxohexacosanoyl-CoA + CoA => acetyl-CoA + tetracosanoyl-CoA | peroxisome | 2.3.1.16 | YALI0E18568g | -
acyl-CoA oxidase (tetracosanoyl-CoA) | oxygen + tetracosanoyl-CoA => hydrogen peroxide + trans-tetracos-2-enoyl-CoA | peroxisome | 1.3.3.6 | YALI0E32835g or YALI0E06567g or YALI0D24750g or YALI0C23859g or YALI0E27654g or YALI0F10857g | 12697341
acetyl-CoA C-acyltransferase (myristoyl-CoA) | 3-oxopalmitoyl-CoA + CoA => acetyl-CoA + myristoyl-CoA | peroxisome | 2.3.1.16 | YALI0E18568g | -
acyl-CoA oxidase (tetradecanoyl-CoA) | myristoyl-CoA + oxygen => hydrogen peroxide + trans-tetradec-2-enoyl-CoA | peroxisome | 1.3.3.6 | YALI0D24750g | -
fatty-acid--CoA ligase (tetradecanoate) | ATP + CoA + myristate <=> AMP + myristoyl-CoA + diphosphate | peroxisome | 6.2.1.3 | YALI0E16016g | -
acetyl-CoA C-acyltransferase (lauroyl-CoA) | 3-oxotetradecanoyl-CoA + CoA => acetyl-CoA + lauroyl-CoA | peroxisome | 2.3.1.16 | YALI0E18568g | -
acyl-CoA oxidase (dodecanoyl-CoA) | lauroyl-CoA + oxygen => hydrogen peroxide + trans-dodec-2-enoyl-CoA | peroxisome | 1.3.3.6 | YALI0D24750g | -
fatty-acid--CoA ligase (dodecanoate) | ATP + CoA + laurate <=> AMP + lauroyl-CoA + diphosphate | peroxisome | 6.2.1.3 | YALI0E16016g | -
acetyl-CoA C-acyltransferase (octanoyl-CoA) | 3-oxodecanoyl-CoA + CoA => acetyl-CoA + octanoyl-CoA | peroxisome | 2.3.1.16 | YALI0E18568g | -
fatty-acid--CoA ligase (octanoate) | ATP + CoA + octanoate <=> AMP + octanoyl-CoA + diphosphate | peroxisome | 6.2.1.3 | YALI0E16016g | -
acyl-CoA oxidase (octanoyl-CoA) | octanoyl-CoA + oxygen => hydrogen peroxide + trans-oct-2-enoyl-CoA | peroxisome | 1.3.3.6 | YALI0D24750g or YALI0D27654g or YALI0C23859g | 12697341
acetyl-CoA C-acyltransferase (decanoyl-CoA) | 3-oxolauroyl-CoA + CoA => acetyl-CoA + decanoyl-CoA | peroxisome | 2.3.1.16 | YALI0E18568g | -
acyl-CoA oxidase (decanoyl-CoA) | decanoyl-CoA + oxygen => hydrogen peroxide + trans-dec-2-enoyl-CoA | peroxisome | 1.3.3.6 | YALI0D24750g | -
fatty-acid--CoA ligase (decanoate) | ATP + CoA + decanoate <=> AMP + decanoyl-CoA + diphosphate | peroxisome | 6.2.1.3 | YALI0E16016g | -
alanine glyoxylate aminotransferase | glyoxylate + L-alanine => L-glycine + pyruvate | cytoplasm | 2.6.1.44 | YALI0E16643g | -
carnitine O-acetyltransferase | (R)-carnitine + acetyl-CoA => CoA + O-acetylcarnitine | cytoplasm | 2.3.1.7 | YALI0F21197g | 11329169
carnitine O-acetyltransferase | CoA + O-acetylcarnitine => (R)-carnitine + acetyl-CoA | mitochondrion | 2.3.1.7 | YALI0B10340g | -
catalase | 2 hydrogen peroxide => 2 H2O + oxygen | cytoplasm | 1.11.1.6 | YALI0E34265g or YALI0E34749g or YALI0F30987g | 3536508
catalase | 2 hydrogen peroxide => 2 H2O + oxygen | peroxisome | 1.11.1.6 | YALI0E34265g or YALI0E34749g or YALI0F30987g | 9931255
isocitrate dehydrogenase (NADP) | isocitrate + NADP(+) => 2-oxoglutarate + CO2 + NADPH | cytoplasm | 1.1.1.42 | YALI0F04095g | 9175438
mevalonate kinase (atp) | (R)-mevalonate + ATP => (R)-5-phosphomevalonic acid + ADP + H+ | cytoplasm | 2.7.1.36 | YALI0B16038g | -
mevalonate kinase (ctp) | (R)-mevalonate + CTP => (R)-5-phosphomevalonic acid + CDP + H+ | cytoplasm | 2.7.1.36 | YALI0B16038g | -
mevalonate kinase (gtp) | (R)-mevalonate + GTP => (R)-5-phosphomevalonic acid + GDP + H+ | cytoplasm | 2.7.1.36 | YALI0B16038g | -
mevalonate kinase (UTP) | (R)-mevalonate + UTP => (R)-5-phosphomevalonic acid + H+ + UDP | cytoplasm | 2.7.1.36 | YALI0B16038g | -
NAD diphosphatase | H2O + NAD => AMP + 2 H+ + NMN | peroxisome | 3.6.1.22 | YALI0F08283g | -
isocitrate dehydrogenase | isocitrate + NADP(+) => 2-oxoglutarate + CO2 + NADPH | mitochondrion | 1.1.1.42 | YALI0F04095g | 1989987, 8099357
fatty-acid--CoA ligase (dodecanoate), ER membrane | CoA + ATP + laurate <=> lauroyl-CoA + AMP + diphosphate | endoplasmic reticulum membrane | 6.2.1.3 | YALI0D17864g | 22345606
fatty-acid--CoA ligase (tetradecanoate), ER membrane | CoA + ATP + myristate <=> myristoyl-CoA + AMP + diphosphate | endoplasmic reticulum membrane | 6.2.1.3 | YALI0D17864g | 22345606
fatty-acid--CoA ligase (hexadecanoate), ER membrane | CoA + ATP + palmitate <=> palmitoyl-CoA + AMP + diphosphate | endoplasmic reticulum membrane | 6.2.1.3 | YALI0D17864g | 22345606
fatty-acid--CoA ligase (hexadecenoate), ER membrane | CoA + ATP + palmitoleate <=> palmitoleoyl-CoA + AMP + diphosphate | endoplasmic reticulum membrane | 6.2.1.3 | YALI0D17864g | 22345606
fatty-acid--CoA ligase (octadecanoate), ER membrane | CoA + ATP + stearate <=> stearoyl-CoA + AMP + diphosphate | endoplasmic reticulum membrane | 6.2.1.3 | YALI0D17864g | 22345606
fatty-acid--CoA ligase (octadecenoate), ER membrane | CoA + ATP + oleate <=> oleoyl-CoA + AMP + diphosphate | endoplasmic reticulum membrane | 6.2.1.3 | YALI0D17864g | 22345606
fatty-acid--CoA ligase (dodecanoate), lipid particle | CoA + ATP + laurate <=> diphosphate + AMP + lauroyl-CoA | lipid particle | 6.2.1.3 | YALI0D17864g | 22345606
fatty-acid--CoA ligase (tetradecanoate), lipid particle | CoA + ATP + myristate <=> diphosphate + AMP + myristoyl-CoA | lipid particle | 6.2.1.3 | YALI0D17864g | 22345606
fatty-acid--CoA ligase (hexadecanoate), lipid particle | CoA + ATP + palmitate <=> diphosphate + AMP + palmitoyl-CoA | lipid particle | 6.2.1.3 | YALI0D17864g | 22345606
fatty-acid--CoA ligase (hexadecenoate), lipid particle | CoA + ATP + palmitoleate <=> diphosphate + AMP + palmitoleoyl-CoA | lipid particle | 6.2.1.3 | YALI0D17864g | 22345606
fatty-acid--CoA ligase (octadecanoate), lipid particle | CoA + ATP + stearate <=> diphosphate + AMP + stearoyl-CoA | lipid particle | 6.2.1.3 | YALI0D17864g | 22345606
fatty-acid--CoA ligase (octadecenoate), lipid particle | CoA + ATP + oleate <=> diphosphate + AMP + oleoyl-CoA | lipid particle | 6.2.1.3 | YALI0D17864g | 22345606
fatty-acid--CoA ligase (arachidate), cell envelope | ATP + CoA + arachidate <=> AMP + diphosphate + icosanoyl-CoA | cell envelope | 6.2.1.3 | YALI0D17864g | 22345606
fatty-acid--CoA ligase (behenate), cell envelope | ATP + CoA + behenate <=> AMP + diphosphate + docosanoyl-CoA | cell envelope | 6.2.1.3 | YALI0D17864g | 22345606
fatty-acid--CoA ligase (lignoceric acid), cell envelope | ATP + CoA + lignoceric acid <=> AMP + diphosphate + tetracosanoyl-CoA | cell envelope | 6.2.1.3 | YALI0D17864g | 22345606
fatty-acid--CoA ligase (cerotic acid), cell envelope | ATP + CoA + cerotic acid <=> AMP + diphosphate + hexacosanoyl-CoA | cell envelope | 6.2.1.3 | YALI0D17864g | 22345606
fatty acyl-CoA transport via ABC system (C12:0) | ATP [cytoplasm] + H2O [cytoplasm] + lauroyl-CoA [cytoplasm] => ADP [cytoplasm] + H+ [cytoplasm] + lauroyl-CoA [peroxisome] + phosphate [cytoplasm] | several | - | YALI0D04246g and YALI0A06655g | 17010456
fatty acyl-CoA transport via ABC system (C14:0) | ATP [cytoplasm] + H2O [cytoplasm] + myristoyl-CoA [cytoplasm] => ADP [cytoplasm] + H+ [cytoplasm] + myristoyl-CoA [peroxisome] + phosphate [cytoplasm] | several | - | YALI0D04246g and YALI0A06655g | 17010456
fatty acyl-CoA transport via ABC system (C16:0) | ATP [cytoplasm] + H2O [cytoplasm] + palmitoyl-CoA [cytoplasm] => ADP [cytoplasm] + H+ [cytoplasm] + palmitoyl-CoA [peroxisome] + phosphate [cytoplasm] | several | - | YALI0D04246g and YALI0A06655g | 17010456
fatty acyl-CoA transport via ABC system (C16:1) | ATP [cytoplasm] + H2O [cytoplasm] + palmitoleoyl-CoA [cytoplasm] => ADP [cytoplasm] + H+ [cytoplasm] + phosphate [cytoplasm] + palmitoleoyl-CoA [peroxisome] | several | - | YALI0D04246g and YALI0A06655g | 17010456
acyl-CoA oxidase (palmitoleoyl-CoA) | oxygen + palmitoleoyl-CoA => hydrogen peroxide + trans-2,cis-9-hexadecadienoyl-CoA | peroxisome | 1.3.3.6 | YALI0E32835g or YALI0E06567g or YALI0D24750g or YALI0C23859g or YALI0E27654g or YALI0F10857g | 12697341
fatty acyl-CoA transport via ABC system (C18:0) | ATP [cytoplasm] + H2O [cytoplasm] + stearoyl-CoA [cytoplasm] => ADP [cytoplasm] + H+ [cytoplasm] + phosphate [cytoplasm] + stearoyl-CoA [peroxisome] | several | - | YALI0D04246g and YALI0A06655g | 17010456
acyl-CoA oxidase (octadecanoyl-CoA) | oxygen + stearoyl-CoA => hydrogen peroxide + trans-octadec-2-enoyl-CoA | peroxisome | 1.3.3.6 | YALI0D24750g | -
fatty acyl-CoA transport via ABC system (C18:1) | ATP [cytoplasm] + H2O [cytoplasm] + oleoyl-CoA [cytoplasm] => ADP [cytoplasm] + H+ [cytoplasm] + oleoyl-CoA [peroxisome] + phosphate [cytoplasm] | several | - | YALI0D04246g and YALI0A06655g | 17010456
acyl-CoA oxidase (oleoyl-CoA) | oleoyl-CoA + oxygen => hydrogen peroxide + trans-2,cis-9-octadecadienoyl-CoA | peroxisome | 1.3.3.6 | YALI0E32835g or YALI0E06567g or YALI0D24750g or YALI0C23859g or YALI0E27654g or YALI0F10857g | 12697341
fatty acyl-CoA transport via ABC system (C20:0) | ATP [cytoplasm] + H2O [cytoplasm] + icosanoyl-CoA [cytoplasm] => ADP [cytoplasm] + H+ [cytoplasm] + phosphate [cytoplasm] + icosanoyl-CoA [peroxisome] | several | - | YALI0D04246g and YALI0A06655g | 17010456
acyl-CoA oxidase (icosanoyl-CoA) | oxygen + icosanoyl-CoA => hydrogen peroxide + trans-icos-2-enoyl-CoA | peroxisome | 1.3.3.6 | YALI0E32835g or YALI0E06567g or YALI0D24750g or YALI0C23859g or YALI0E27654g or YALI0F10857g | 12697341
fatty acyl-CoA transport via ABC system (C22:0) | ATP [cytoplasm] + H2O [cytoplasm] + docosanoyl-CoA [cytoplasm] => ADP [cytoplasm] + H+ [cytoplasm] + phosphate [cytoplasm] + docosanoyl-CoA [peroxisome] | several | - | YALI0D04246g and YALI0A06655g | 17010456
acyl-CoA oxidase (docosanoyl-CoA) | oxygen + docosanoyl-CoA => hydrogen peroxide + trans-docos-2-enoyl-CoA | peroxisome | 1.3.3.6 | YALI0E32835g or YALI0E06567g or YALI0D24750g or YALI0C23859g or YALI0E27654g or YALI0F10857g | 12697341
fatty acyl-CoA transport via ABC system (C24:0) | ATP [cytoplasm] + H2O [cytoplasm] + tetracosanoyl-CoA [cytoplasm] => ADP [cytoplasm] + H+ [cytoplasm] + phosphate [cytoplasm] + tetracosanoyl-CoA [peroxisome] | several | - | YALI0D04246g and YALI0A06655g | 17010456
fatty acyl-CoA transport via ABC system (C26:0) | ATP [cytoplasm] + H2O [cytoplasm] + hexacosanoyl-CoA [cytoplasm] => ADP [cytoplasm] + H+ [cytoplasm] + hexacosanoyl-CoA [peroxisome] + phosphate [cytoplasm] | several | - | YALI0D04246g and YALI0A06655g | 17010456
acyl-CoA oxidase (hexacosanoyl-CoA) | hexacosanoyl-CoA + oxygen => hydrogen peroxide + trans-hexacos-2-enoyl-CoA | peroxisome | 1.3.3.6 | YALI0D24750g | -
acetyl-CoA C-acyltransferase (acetyl-CoA) | CoA + acetoacetyl-CoA => 2 acetyl-CoA | peroxisome | 2.3.1.16 | YALI0E18568g | 12697341
acetyl-CoA C-acyltransferase (butanoyl-CoA) | CoA + 3-oxohexanoyl-CoA => acetyl-CoA + butanoyl-CoA | peroxisome | 2.3.1.16 | YALI0E18568g | 12697341
acyl-CoA oxidase (butanoyl-CoA) | oxygen + butanoyl-CoA => hydrogen peroxide + trans-but-2-enoyl-CoA | peroxisome | 1.3.3.6 | YALI0D24750g or YALI0D27654g or YALI0C23859g | 12697341
acetyl-CoA C-acyltransferase (hexanoyl-CoA) | CoA + 3-oxooctanoyl-CoA => acetyl-CoA + hexanoyl-CoA | peroxisome | 2.3.1.16 | YALI0E18568g | 12697341
acyl-CoA oxidase (hexanoyl-CoA) | oxygen + hexanoyl-CoA => hydrogen peroxide + trans-hex-2-enoyl-CoA | peroxisome | 1.3.3.6 | YALI0D24750g or YALI0D27654g or YALI0C23859g | 12697341
acetyl-CoA C-acyltransferase (stearoyl-CoA) | CoA + 3-oxoicosanoyl-CoA => acetyl-CoA + stearoyl-CoA | peroxisome | 2.3.1.16 | YALI0E18568g | 12697341
acetyl-CoA C-acyltransferase (icosanoyl-CoA) | CoA + 3-oxodocosanoyl-CoA => acetyl-CoA + icosanoyl-CoA | peroxisome | 2.3.1.16 | YALI0E18568g | 12697341
acetyl-CoA C-acyltransferase (docosanoyl-CoA) | CoA + 3-oxotetracosanoyl-CoA => acetyl-CoA + docosanoyl-CoA | peroxisome | 2.3.1.16 | YALI0E18568g | 12697341
acetyl-CoA C-acyltransferase (cis-tetradec-7-enoyl-CoA) | CoA + 3-oxo-cis-hexadec-9-enoyl-CoA => acetyl-CoA + cis-tetradec-7-enoyl-CoA | peroxisome | 2.3.1.16 | YALI0E18568g | 12697341
acyl-CoA oxidase (cis-tetradec-7-enoyl-CoA) | oxygen + cis-tetradec-7-enoyl-CoA => hydrogen peroxide + trans-2,cis-7-tetradecadienoyl-CoA | peroxisome | 1.3.3.6 | YALI0E32835g or YALI0E06567g or YALI0D24750g or YALI0C23859g or YALI0E27654g or YALI0F10857g | 12697341
acetyl-CoA C-acyltransferase (cis-dodec-5-enoyl-CoA) | CoA + 3-oxo-cis-tetradec-7-enoyl-CoA => acetyl-CoA + cis-dodec-5-enoyl-CoA | peroxisome | 2.3.1.16 | YALI0E18568g | 12697341
acyl-CoA oxidase (cis-dodec-5-enoyl-CoA) | oxygen + cis-dodec-5-enoyl-CoA => hydrogen peroxide + trans-2,cis-5-dodecadienoyl-CoA | peroxisome | 1.3.3.6 | YALI0E32835g or YALI0E06567g or YALI0D24750g or YALI0C23859g or YALI0E27654g or YALI0F10857g | 12697341
acetyl-CoA C-acyltransferase (cis-dec-3-enoyl-CoA) | CoA + 3-oxo-cis-dodec-5-enoyl-CoA => acetyl-CoA + cis-dec-3-enoyl-CoA | peroxisome | 2.3.1.16 | YALI0E18568g | 12697341
acetyl-CoA C-acyltransferase (cis-hexadec-7-enoyl-CoA) | CoA + 3-oxo-cis-octadec-9-enoyl-CoA => acetyl-CoA + cis-hexadec-7-enoyl-CoA | peroxisome | 2.3.1.16 | YALI0E18568g | 12697341
acyl-CoA oxidase (cis-hexadec-7-enoyl-CoA) | oxygen + cis-hexadec-7-enoyl-CoA => hydrogen peroxide + trans-2,cis-7-hexadecadienoyl-CoA | peroxisome | 1.3.3.6 | YALI0E32835g or YALI0E06567g or YALI0D24750g or YALI0C23859g or YALI0E27654g or YALI0F10857g | 12697341
acetyl-CoA C-acyltransferase (cis-tetradec-5-enoyl-CoA) | CoA + 3-oxo-cis-hexadec-7-enoyl-CoA => acetyl-CoA + cis-tetradec-5-enoyl-CoA | peroxisome | 2.3.1.16 | YALI0E18568g | 12697341
acyl-CoA oxidase (cis-tetradec-5-enoyl-CoA) | oxygen + cis-tetradec-5-enoyl-CoA => hydrogen peroxide + trans-2,cis-5-tetradecadienoyl-CoA | peroxisome | 1.3.3.6 | YALI0E32835g or YALI0E06567g or YALI0D24750g or YALI0C23859g or YALI0E27654g or YALI0F10857g | 12697341
acetyl-CoA C-acyltransferase (cis-dodec-3-enoyl-CoA) | CoA + 3-oxo-cis-tetradec-5-enoyl-CoA => acetyl-CoA + cis-dodec-3-enoyl-CoA | peroxisome | 2.3.1.16 | YALI0E18568g | 12697341
2,4-dienoyl-CoA reductase (trans-2,trans-4-dodecadienoyl-CoA) | H+ + NADPH + trans-2,trans-4-dodecadienoyl-CoA => NADP(+) + trans-dodec-3-enoyl-CoA | peroxisome | 1.3.1.34 | YALI0C03003g or YALI0D01694g or YALI0E14322g | 12697341
isocitrate dehydrogenase (NADP+), peroxisomal | isocitrate + NADP(+) => 2-oxoglutarate + CO2 + NADPH | peroxisome | 1.1.1.42 | YALI0F04095g | 9175438
2,4-dienoyl-CoA reductase (trans-2,trans-4-tetradecadienoyl-CoA) | H+ + NADPH + trans-2,trans-4-tetradecadienoyl-CoA => NADP(+) + trans-tetradec-3-enoyl-CoA | peroxisome | 1.3.1.34 | YALI0C03003g or YALI0D01694g or YALI0E14322g | 12697341